One subsystem of AGORA2 Escherichia coli KTE94, a genome-scale metabolic model of Escherichia coli KTE94, version 2.01: 13 reactions and 8 genes.

- N-Acetyl-D-galactosaminyl-1,4-beta-N-acetylneuraminyl-2,3-alpha-D- galactosyl-1,4-beta-D-glucosylceramide + Water <=> N-acetylneuraminate + GA2 in the cytosol. N-Acetyl-D-galactosaminyl-(N-acetylneuraminyl)-D-galactosyl-D-glucosylceramide Hydrolase, encoded by WP_001683052.1.
- beta-D-Galactosyl-1,4-beta-D-glucosylceramide + N-acetylneuraminate <=> alpha-N-acetylneuraminosyl-(2->3)-beta-D-galactosyl-(1->4)-beta-D-glucosylceramide(1-) + Water in the cytosol. (N-Acetylneuraminyl)-D-galactosyl-D-glucosylceramide hydrolase, encoded by WP_001683052.1.
- beta-D-Galactosyl-1,4-beta-D-glucosylceramide + Water <=> D-Galactose + D-glucosyl-N-acylsphingosine in the cytosol. beta-D-Galactosyl-1,4-beta-D-glucosylceramide galactohydrolase, encoded by WP_001682636.1 or WGW_RS21385.
- beta-D-Galactosyl-1,4-beta-D-glucosylceramide + Water <=> beta D-Galactose + D-glucosyl-N-acylsphingosine in the cytosol. beta-D-Galactosyl-1,4-beta-D-glucosylceramide galactohydrolase, encoded by WP_001682636.1 or WGW_RS21385.
- ceramide 1-phosphate(2-) + Water => N-acylsphingosine + hydrogenphosphate in the cytosol. Phosphatidate Phosphatase (EC 3.1.3.4), encoded by WP_001350296.1.
- N-acylsphingosine + Phosphatidylcholine => diglyceride + sphingomyelin betaine in the cytosol. Sphingomyelin Synthase (Homo Sapiens), encoded by WP_000461633.1. MetaNetX MNXR104453.
- Water + sphingomyelin betaine => choline phosphate(1-) + N-acylsphingosine + proton in the cytosol. Sphingomyelin Phosphodiesterase (EC 3.1.4.12), encoded by WGW_RS01445.
- Phosphodimethylethanolamine + S-Adenosyl-L-methionine <=> S-Adenosyl-L-homocysteine + choline phosphate(1-) in the cytosol. S-Adenosyl-L-Methionine:Phosphodimethylethanolamine N-Methyltransferase (EC 2.1.1.103), encoded by WP_000139096.1. KEGG R06869; MetaNetX MNXR105386.
- N-methylethanolaminium phosphate(1-) + S-Adenosyl-L-methionine <=> Phosphodimethylethanolamine + S-Adenosyl-L-homocysteine + 2 proton in the cytosol. S-Adenosyl-L-Methionine:Methylethanolamine Phosphate N-Methyltransferase (EC 2.1.1.103), encoded by WP_000139096.1. KEGG R06868; MetaNetX MNXR105385.
- Water + sphingosine 1-phosphate(1-) => hydrogenphosphate + sphingosine(1+) in the cytosol. Phosphatidate Phosphatase (EC 3.1.3.4), encoded by WP_001350296.1.
- N-acetylneuraminosyl-D-galactosyl-N-acetyl-D-galactosaminyl-(N-acetylneuraminosyl)-D-galactosyl-D-glucosylceramide dianion + Water => N-acetylneuraminate + ganglioside GM1 in the cytosol. Sialidase, Cytosol (Neu2), encoded by WP_001683052.1.
- proton + Palmitoyl-CoA (n-C16:0CoA) + L-serine => (2S)-1-hydroxy-3-oxooctadecan-2-aminium + Carbon dioxide + Coenzyme A in the cytosol. Serine C-Palmitoyltransferase (EC 2.3.1.50), encoded by WP_001683441.1. KEGG R01281; MetaNetX MNXR104347.
- Water + (2S,3R)-2-azaniumyl-3-hydroxyoctadecyl phosphate => hydrogenphosphate + sphinganine(1+) in the cytosol. 3-Sn-Phosphatidate Phosphohydrolase Sphingolipid Metabolism (EC 3.1.3.4), encoded by WP_001350296.1.

Subsystem: Sphingolipid metabolism